A KEGG organism pathway
Organism: Bipolaris sorokiniana (Eukaryotes > Fungi > Ascomycetes > Dothideomycetes)
Genes are placed on KEGG's reference pathway by orthology. The organism may not use every step.

Reaction sequence 1
1) beta-D-Glucose 6-phosphate => D-Glucono-1,5-lactone 6-phosphate. beta-D-Glucose 6-phosphate + NADP+ <=> D-Glucono-1,5-lactone 6-phosphate + NADPH + H+ (R02736, EC 1.1.1.363, 1.1.1.49). Catalysed by glucose-6-phosphate 1-dehydrogenase: COCSADRAFT_34503. Alternatively: beta-D-Glucose 6-phosphate + NAD+ <=> D-Glucono-1,5-lactone 6-phosphate + NADH + H+ (R10907, EC 1.1.1.363). Catalysed by glucose-6-phosphate 1-dehydrogenase: COCSADRAFT_34503.
2) D-Glucono-1,5-lactone 6-phosphate => 6-Phospho-D-gluconate. D-Glucono-1,5-lactone 6-phosphate + H2O <=> 6-Phospho-D-gluconate (R02035, EC 3.1.1.31). Catalysed by 6-phosphogluconolactonase: COCSADRAFT_309177.
3) 6-Phospho-D-gluconate => D-Ribulose 5-phosphate. 6-Phospho-D-gluconate + NADP+ <=> D-Ribulose 5-phosphate + CO2 + NADPH + H+ (R01528, EC 1.1.1.44). Catalysed by 6-phosphogluconate dehydrogenase: COCSADRAFT_34904, COCSADRAFT_78657. Alternatively: 6-Phospho-D-gluconate + NAD+ <=> D-Ribulose 5-phosphate + CO2 + NADH + H+ (R10221, EC 1.1.1.343). Catalysed by 6-phosphogluconate dehydrogenase: COCSADRAFT_34904, COCSADRAFT_78657.
4) D-Ribulose 5-phosphate <=> D-Xylulose 5-phosphate (R01529, EC 5.1.3.1). Catalysed by ribulose-phosphate 3-epimerase: COCSADRAFT_38082.
5) From the product of step 3: D-Ribulose 5-phosphate <=> D-Ribose 5-phosphate. D-Ribose 5-phosphate <=> D-Ribulose 5-phosphate (R01056, EC 5.3.1.6). Catalysed by ribose 5-phosphate isomerase A: COCSADRAFT_76898; ribose 5-phosphate isomerase B: COCSADRAFT_359344.
6) D-Ribose 5-phosphate + D-Xylulose 5-phosphate <=> Sedoheptulose 7-phosphate + D-Glyceraldehyde 3-phosphate. Sedoheptulose 7-phosphate + D-Glyceraldehyde 3-phosphate <=> D-Ribose 5-phosphate + D-Xylulose 5-phosphate (R01641, EC 2.2.1.1). Catalysed by transketolase: COCSADRAFT_36437.
7) Sedoheptulose 7-phosphate + D-Glyceraldehyde 3-phosphate <=> D-Erythrose 4-phosphate + D-Fructose 6-phosphate (R08575, EC 2.2.1.2). Catalysed by transaldolase: COCSADRAFT_355248, COCSADRAFT_37458.
8) D-Erythrose 4-phosphate + D-Xylulose 5-phosphate <=> D-Fructose 6-phosphate + D-Glyceraldehyde 3-phosphate. D-Fructose 6-phosphate + D-Glyceraldehyde 3-phosphate <=> D-Erythrose 4-phosphate + D-Xylulose 5-phosphate (R01067, EC 2.2.1.1). Catalysed by transketolase: COCSADRAFT_36437.
9) D-Fructose 6-phosphate <=> alpha-D-Glucose 6-phosphate. alpha-D-Glucose 6-phosphate <=> D-Fructose 6-phosphate (R13199, EC 5.3.1.9). Catalysed by glucose-6-phosphate isomerase: COCSADRAFT_36190.
10) alpha-D-Glucose 6-phosphate <=> beta-D-Glucose 6-phosphate (R02739, EC 5.3.1.9). Catalysed by glucose-6-phosphate isomerase: COCSADRAFT_36190.

Reaction sequence 2
1) alpha-D-Glucose => alpha-D-Glucose 6-phosphate. ATP + alpha-D-Glucose <=> ADP + alpha-D-Glucose 6-phosphate (R01786, EC 2.7.1.1). Catalysed by hexokinase: COCSADRAFT_123900, COCSADRAFT_130382, COCSADRAFT_328020.
2) alpha-D-Glucose 6-phosphate <=> D-Fructose 6-phosphate. Reaction R13199 (COCSADRAFT_36190), as in step 9 of reaction sequence 1.
3) D-Fructose 6-phosphate => D-Fructose 1,6-bisphosphate. ATP + D-Fructose 6-phosphate <=> ADP + D-Fructose 1,6-bisphosphate (R00756, EC 2.7.1.11). Catalysed by 6-phosphofructokinase 1: COCSADRAFT_235998.
4) D-Fructose 1,6-bisphosphate <=> Glycerone phosphate + D-Glyceraldehyde 3-phosphate (R01068, EC 4.1.2.13). Catalysed by fructose-bisphosphate aldolase, class II: COCSADRAFT_35847, COCSADRAFT_36944, COCSADRAFT_39837.
5) Glycerone phosphate <=> D-Glyceraldehyde 3-phosphate. D-Glyceraldehyde 3-phosphate <=> Glycerone phosphate (R01015, EC 5.3.1.1). Catalysed by triosephosphate isomerase (TIM): COCSADRAFT_36280.
6) D-Glyceraldehyde 3-phosphate <=> 3-Phospho-D-glyceroyl phosphate. D-Glyceraldehyde 3-phosphate + Orthophosphate + NAD+ <=> 3-Phospho-D-glyceroyl phosphate + NADH + H+ (R01061, EC 1.2.1.12). Catalysed by glyceraldehyde 3-phosphate dehydrogenase (phosphorylating): COCSADRAFT_41141.
7) 3-Phospho-D-glyceroyl phosphate <=> 3-Phospho-D-glycerate. ATP + 3-Phospho-D-glycerate <=> ADP + 3-Phospho-D-glyceroyl phosphate (R01512, EC 2.7.2.3). Catalysed by phosphoglycerate kinase: COCSADRAFT_344235.
8) 3-Phospho-D-glycerate <=> 2-Phospho-D-glycerate. 2-Phospho-D-glycerate <=> 3-Phospho-D-glycerate (R01518, EC 5.4.2.12). Catalysed by 2,3-bisphosphoglycerate-independent phosphoglycerate mutase: COCSADRAFT_33605.
9) 2-Phospho-D-glycerate <=> Phosphoenolpyruvate. 2-Phospho-D-glycerate <=> Phosphoenolpyruvate + H2O (R00658, EC 4.2.1.11). Catalysed by enolase 1/2/3: COCSADRAFT_38954.
10) Phosphoenolpyruvate => Pyruvate. ATP + Pyruvate <=> ADP + Phosphoenolpyruvate (R00200, EC 2.7.1.40). Catalysed by pyruvate kinase: COCSADRAFT_170257.

Reaction sequence 3
1) Propanoyl-CoA => Propenoyl-CoA. Propanoyl-CoA + Oxygen <=> Propenoyl-CoA + Hydrogen peroxide (R12356, EC 1.3.3.6). Catalysed by acyl-CoA oxidase: COCSADRAFT_223018, COCSADRAFT_357390, COCSADRAFT_40567.
2) Propenoyl-CoA => 3-Hydroxypropionyl-CoA. 3-Hydroxypropionyl-CoA <=> Propenoyl-CoA + H2O (R03045, EC 4.2.1.17, 4.2.1.-). Catalysed by enoyl-CoA hydratase: COCSADRAFT_149743; multifunctional beta-oxidation protein: COCSADRAFT_180729.
3) 3-Hydroxypropionyl-CoA => 3-Hydroxypropanoate. 3-Hydroxypropanoate + CoA <=> 3-Hydroxypropionyl-CoA + H2O (R03158, EC 3.1.2.4). Catalysed by 3-hydroxyisobutyryl-CoA hydrolase: COCSADRAFT_36400.
4) 3-Hydroxypropanoate => 3-Oxopropanoate. 3-Hydroxypropanoate + NAD+ <=> 3-Oxopropanoate + NADH + H+ (R01608, EC 1.1.1.59). Catalysed by 3-hydroxyisobutyrate/3-hydroxypropionate dehydrogenase: COCSADRAFT_132068, COCSADRAFT_144678, COCSADRAFT_168276, COCSADRAFT_217719.
5) 3-Oxopropanoate => Acetyl-CoA. 3-Oxopropanoate + CoA + NAD+ <=> Acetyl-CoA + CO2 + NADH + H+ (R00705, EC 1.2.1.18, 1.2.1.27). Catalysed by malonate-semialdehyde dehydrogenase (acetylating) / methylmalonate-semialdehyde dehydrogenase: COCSADRAFT_93035. Alternatively: 3-Oxopropanoate + CoA + NADP+ <=> Acetyl-CoA + CO2 + NADPH + H+ (R00706, EC 1.2.1.18). Catalysed by malonate-semialdehyde dehydrogenase (acetylating) / methylmalonate-semialdehyde dehydrogenase: COCSADRAFT_93035.

Reaction sequence 4
1) Formaldehyde => Glycerone. D-Xylulose 5-phosphate + Formaldehyde <=> D-Glyceraldehyde 3-phosphate + Glycerone (R01440, EC 2.2.1.3). Catalysed by dihydroxyacetone synthase: COCSADRAFT_77503.
2) Glycerone => Glycerone phosphate. ATP + Glycerone <=> ADP + Glycerone phosphate (R01011, EC 2.7.1.29). Catalysed by triose/dihydroxyacetone kinase / FAD-AMP lyase (cyclizing): COCSADRAFT_141387, COCSADRAFT_29733.
3) Glycerone phosphate <=> D-Fructose 1,6-bisphosphate. Reaction R01068 (COCSADRAFT_35847, COCSADRAFT_36944, COCSADRAFT_39837), as in step 4 of reaction sequence 2.
4) D-Fructose 1,6-bisphosphate => D-Fructose 6-phosphate. D-Fructose 1,6-bisphosphate + H2O <=> D-Fructose 6-phosphate + Orthophosphate (R00762, EC 3.1.3.11). Catalysed by fructose-1,6-bisphosphatase I: COCSADRAFT_108506.

Reaction sequence 5
1) Oxaloacetate + Acetyl-CoA <=> Citrate. Citrate + CoA <=> Acetyl-CoA + H2O + Oxaloacetate (R00351, EC 2.3.3.1). Catalysed by citrate synthase: COCSADRAFT_258604, COCSADRAFT_76504.
2) Citrate => Isocitrate. Citrate <=> cis-Aconitate + H2O (R01325, EC 4.2.1.3). Catalysed by aconitate hydratase: COCSADRAFT_135242. Then: Isocitrate <=> cis-Aconitate + H2O (R01900, EC 4.2.1.3). Catalysed by aconitate hydratase: COCSADRAFT_135242. Alternatively: Citrate <=> Isocitrate (R01324, EC 4.2.1.3). Catalysed by aconitate hydratase: COCSADRAFT_135242.
3) Isocitrate => 2-Oxoglutarate. Isocitrate + NADP+ <=> Oxalosuccinate + NADPH + H+ (R01899, EC 1.1.1.42). Catalysed by isocitrate dehydrogenase: COCSADRAFT_132669. Then: Oxalosuccinate <=> 2-Oxoglutarate + CO2 (R00268, EC 1.1.1.42). Catalysed by isocitrate dehydrogenase: COCSADRAFT_132669. Alternatively: Isocitrate + NADP+ <=> 2-Oxoglutarate + CO2 + NADPH + H+ (R00267, EC 1.1.1.42). Catalysed by isocitrate dehydrogenase: COCSADRAFT_132669. Alternatively: Isocitrate + NAD+ <=> 2-Oxoglutarate + CO2 + NADH + H+ (R00709, EC 1.1.1.41). Catalysed by isocitrate dehydrogenase (NAD+): COCSADRAFT_173465, COCSADRAFT_38420.

Reaction sequence 6
1) Acetyl-CoA + Oxaloacetate <=> Citrate. Reaction R00351 (COCSADRAFT_258604, COCSADRAFT_76504), as in step 1 of reaction sequence 5.
2) Citrate => cis-Aconitate. Reaction R01325 (COCSADRAFT_135242), as in step 2 of reaction sequence 5.
3) cis-Aconitate => Isocitrate. Reaction R01900 (COCSADRAFT_135242), as in step 2 of reaction sequence 5.
4) Isocitrate => Glyoxylate. Isocitrate <=> Succinate + Glyoxylate (R00479, EC 4.1.3.1). Catalysed by isocitrate/methylisocitrate lyase: COCSADRAFT_186198, COCSADRAFT_32717.
5) Acetyl-CoA + Glyoxylate <=> (S)-Malate. (S)-Malate + CoA <=> Acetyl-CoA + H2O + Glyoxylate (R00472, EC 2.3.3.9). Catalysed by malate synthase: COCSADRAFT_31909.
6) (S)-Malate <=> Oxaloacetate. (S)-Malate + NAD+ <=> Oxaloacetate + NADH + H+ (R00342, EC 1.1.1.37). Catalysed by malate dehydrogenase: COCSADRAFT_34301, COCSADRAFT_38228.

Reaction sequence 7
1) 3-Phospho-D-glycerate => 3-Phosphonooxypyruvate. 3-Phospho-D-glycerate + NAD+ <=> 3-Phosphonooxypyruvate + NADH + H+ (R01513, EC 1.1.1.95). Catalysed by D-3-phosphoglycerate dehydrogenase / 2-oxoglutarate reductase: COCSADRAFT_142735, COCSADRAFT_197463.
2) 3-Phosphonooxypyruvate => O-Phospho-L-serine. O-Phospho-L-serine + 2-Oxoglutarate <=> 3-Phosphonooxypyruvate + L-Glutamate (R04173, EC 2.6.1.52). Catalysed by phosphoserine aminotransferase: COCSADRAFT_257183.
3) O-Phospho-L-serine => L-Serine. O-Phospho-L-serine + H2O <=> L-Serine + Orthophosphate (R00582, EC 3.1.3.3). Catalysed by phosphoserine phosphatase: COCSADRAFT_40316.

Reaction sequence 8 (genes listed for only part of it)
1) CO2 + D-Ribulose 1,5-bisphosphate => 3-Phospho-D-glycerate. Reaction R00024. No gene is listed for this step.
2) 3-Phospho-D-glycerate <=> 3-Phospho-D-glyceroyl phosphate. Reaction R01512 (COCSADRAFT_344235), as in step 7 of reaction sequence 2.
3) 3-Phospho-D-glyceroyl phosphate <=> D-Glyceraldehyde 3-phosphate. Reaction R01061 (COCSADRAFT_41141), as in step 6 of reaction sequence 2.
4) D-Glyceraldehyde 3-phosphate <=> Glycerone phosphate. Reaction R01015 (COCSADRAFT_36280), as in step 5 of reaction sequence 2.
5) D-Glyceraldehyde 3-phosphate + Glycerone phosphate <=> D-Fructose 1,6-bisphosphate. Reaction R01068 (COCSADRAFT_35847, COCSADRAFT_36944, COCSADRAFT_39837), as in step 4 of reaction sequence 2.
6) D-Fructose 1,6-bisphosphate => D-Fructose 6-phosphate. Reaction R00762 (COCSADRAFT_108506), as in step 4 of reaction sequence 4.
7) D-Fructose 6-phosphate + D-Glyceraldehyde 3-phosphate <=> D-Erythrose 4-phosphate + D-Xylulose 5-phosphate. Reaction R01067 (COCSADRAFT_36437), as in step 8 of reaction sequence 1.
8) D-Erythrose 4-phosphate + Glycerone phosphate => Sedoheptulose 1,7-bisphosphate. Sedoheptulose 1,7-bisphosphate <=> Glycerone phosphate + D-Erythrose 4-phosphate (R01829, EC 4.1.2.13). Catalysed by fructose-bisphosphate aldolase, class II: COCSADRAFT_35847, COCSADRAFT_36944, COCSADRAFT_39837.
9) From the product of step 7: D-Erythrose 4-phosphate + D-Fructose 6-phosphate <=> Sedoheptulose 7-phosphate + D-Glyceraldehyde 3-phosphate. Reaction R08575 (COCSADRAFT_355248, COCSADRAFT_37458), as in step 7 of reaction sequence 1.
10) From the product of step 8: Sedoheptulose 1,7-bisphosphate => Sedoheptulose 7-phosphate. Sedoheptulose 1,7-bisphosphate + H2O <=> Sedoheptulose 7-phosphate + Orthophosphate (R01845, EC 3.1.3.37). Catalysed by sedoheptulose-bisphosphatase: COCSADRAFT_41694.
11) Sedoheptulose 7-phosphate + D-Glyceraldehyde 3-phosphate <=> D-Ribose 5-phosphate + D-Xylulose 5-phosphate. Reaction R01641 (COCSADRAFT_36437), as in step 6 of reaction sequence 1.
12) D-Ribose 5-phosphate <=> D-Ribulose 5-phosphate. Reaction R01056 (COCSADRAFT_76898, COCSADRAFT_359344), as in step 5 of reaction sequence 1.
13) From the product of step 11: D-Xylulose 5-phosphate <=> D-Ribulose 5-phosphate. Reaction R01529 (COCSADRAFT_38082), as in step 4 of reaction sequence 1.
14) D-Ribulose 5-phosphate => D-Ribulose 1,5-bisphosphate. Reaction R01523. No gene is listed for this step.

Reaction sequence 9 (genes listed for only part of it)
1) Acetyl-CoA + Oxaloacetate <=> Citrate. Reaction R00351 (COCSADRAFT_258604, COCSADRAFT_76504), as in step 1 of reaction sequence 5.
2) Citrate => Isocitrate. Reaction R01325 (COCSADRAFT_135242), as in step 2 of reaction sequence 5. Then: Reaction R01900 (COCSADRAFT_135242), as in step 2 of reaction sequence 5. Alternatively: Reaction R01324 (COCSADRAFT_135242), as in step 2 of reaction sequence 5.
3) Isocitrate => 2-Oxoglutarate. Reaction R01899 (COCSADRAFT_132669), as in step 3 of reaction sequence 5. Then: Reaction R00268 (COCSADRAFT_132669), as in step 3 of reaction sequence 5. Alternatively: Reaction R00267 (COCSADRAFT_132669), as in step 3 of reaction sequence 5. Alternatively: Reaction R00709 (COCSADRAFT_173465, COCSADRAFT_38420), as in step 3 of reaction sequence 5.
4) 2-Oxoglutarate + Enzyme N6-(lipoyl)lysine => [Dihydrolipoyllysine-residue succinyltransferase] S-succinyldihydrolipoyllysine. 2-Oxoglutarate + Thiamin diphosphate <=> 3-Carboxy-1-hydroxypropyl-ThPP + CO2 (R00621, EC 1.2.4.2). Catalysed by 2-oxoglutarate dehydrogenase E1 component: COCSADRAFT_178113. Then: 3-Carboxy-1-hydroxypropyl-ThPP + Enzyme N6-(lipoyl)lysine <=> [Dihydrolipoyllysine-residue succinyltransferase] S-succinyldihydrolipoyllysine + Thiamin diphosphate (R03316, EC 1.2.4.2). Catalysed by 2-oxoglutarate dehydrogenase E1 component: COCSADRAFT_178113. Alternatively: 2-Oxoglutarate + Enzyme N6-(lipoyl)lysine <=> [Dihydrolipoyllysine-residue succinyltransferase] S-succinyldihydrolipoyllysine + CO2 (R01700, EC 1.2.4.2). Catalysed by 2-oxoglutarate dehydrogenase E1 component: COCSADRAFT_178113.
5) [Dihydrolipoyllysine-residue succinyltransferase] S-succinyldihydrolipoyllysine => Succinyl-CoA + Enzyme N6-(dihydrolipoyl)lysine. Succinyl-CoA + Enzyme N6-(dihydrolipoyl)lysine <=> CoA + [Dihydrolipoyllysine-residue succinyltransferase] S-succinyldihydrolipoyllysine (R02570, EC 2.3.1.61). Catalysed by 2-oxoglutarate dehydrogenase E2 component (dihydrolipoamide succinyltransferase): COCSADRAFT_109323.
6) Enzyme N6-(dihydrolipoyl)lysine => Enzyme N6-(lipoyl)lysine. Reaction R07618. No gene is listed for this step.
7) Succinyl-CoA <=> Succinate. GTP + Succinate + CoA <=> GDP + Orthophosphate + Succinyl-CoA (R00432, EC 6.2.1.4). Catalysed by succinyl-CoA synthetase alpha subunit: COCSADRAFT_177261, COCSADRAFT_34282; succinyl-CoA synthetase beta subunit: COCSADRAFT_124698. Alternatively: ITP + Succinate + CoA <=> IDP + Orthophosphate + Succinyl-CoA (R00727, EC 6.2.1.4). Catalysed by succinyl-CoA synthetase alpha subunit: COCSADRAFT_177261, COCSADRAFT_34282; succinyl-CoA synthetase beta subunit: COCSADRAFT_124698.
8) Succinate <=> Fumarate. Quinone + Succinate <=> Hydroquinone + Fumarate (R02164, EC 1.3.5.1). Catalysed by succinate dehydrogenase (ubiquinone) flavoprotein subunit: COCSADRAFT_120336, COCSADRAFT_166012; succinate dehydrogenase (ubiquinone) iron-sulfur subunit: COCSADRAFT_122288; succinate dehydrogenase (ubiquinone) cytochrome b560 subunit: COCSADRAFT_340668, COCSADRAFT_34123; succinate dehydrogenase (ubiquinone) membrane anchor subunit: COCSADRAFT_203527.
9) Fumarate <=> (S)-Malate. (S)-Malate <=> Fumarate + H2O (R01082, EC 4.2.1.2). Catalysed by fumarate hydratase, class II: COCSADRAFT_142465.
10) (S)-Malate <=> Oxaloacetate. Reaction R00342 (COCSADRAFT_34301, COCSADRAFT_38228), as in step 6 of reaction sequence 6.

Reaction sequence 10 (genes listed for only part of it)
1) D-Ribulose 1,5-bisphosphate => 2-Phosphoglycolate + 3-Phospho-D-glycerate. Reaction R03140. No gene is listed for this step.
2) 2-Phosphoglycolate => Glycolate. Reaction R01334. No gene is listed for this step.
3) Glycolate + Oxygen => Glyoxylate + Hydrogen peroxide. Reaction R00475. No gene is listed for this step.
4) Hydrogen peroxide => Oxygen. 2 Hydrogen peroxide <=> Oxygen + 2 H2O (R00009, EC 1.11.1.6). Catalysed by catalase: COCSADRAFT_139339, COCSADRAFT_24653, COCSADRAFT_40886, COCSADRAFT_92915.
5) From the product of step 3: Glyoxylate + L-Glutamate => 2-Oxoglutarate + Glycine. Glycine + 2-Oxoglutarate <=> Glyoxylate + L-Glutamate (R00372, EC 2.6.1.44). Catalysed by alanine-glyoxylate transaminase / serine-glyoxylate transaminase / serine-pyruvate transaminase: COCSADRAFT_38594.
- Alternative to step 5: Glyoxylate => Glycine. L-Alanine + Glyoxylate <=> Pyruvate + Glycine (R00369, EC 2.6.1.44). Catalysed by alanine-glyoxylate transaminase / serine-glyoxylate transaminase / serine-pyruvate transaminase: COCSADRAFT_38594.
6) Glycine => L-Serine. 5,10-Methylenetetrahydrofolate + Glycine + H2O <=> Tetrahydrofolate + L-Serine (R00945, EC 2.1.2.1). Catalysed by glycine hydroxymethyltransferase: COCSADRAFT_33708, COCSADRAFT_35117.
7) L-Serine + Glyoxylate <=> Hydroxypyruvate + Glycine (R00588, EC 2.6.1.45). Catalysed by alanine-glyoxylate transaminase / serine-glyoxylate transaminase / serine-pyruvate transaminase: COCSADRAFT_38594.
8) Hydroxypyruvate => D-Glycerate. Reaction R01388 or R01392. No gene is listed for this step.
9) D-Glycerate => 3-Phospho-D-glycerate. ATP + D-Glycerate <=> ADP + 3-Phospho-D-glycerate (R01514, EC 2.7.1.31). Catalysed by D-glycerate 3-kinase: COCSADRAFT_33364.
10) From the product of step 7: Glycine => Ammonia. Glycine + Tetrahydrofolate + NAD+ <=> 5,10-Methylenetetrahydrofolate + Ammonia + CO2 + NADH + H+ (R01221, EC 1.4.1.27). Catalysed by glycine cleavage system P protein (glycine dehydrogenase): COCSADRAFT_97696; glycine cleavage system T protein (aminomethyltransferase): COCSADRAFT_183377; glycine cleavage system H protein: COCSADRAFT_36470.

Reaction sequence 11 (genes listed for only part of it)
1) Phosphoenolpyruvate => Oxaloacetate. Reaction R00345. No gene is listed for this step.
2) Oxaloacetate <=> L-Aspartate. L-Aspartate + 2-Oxoglutarate <=> Oxaloacetate + L-Glutamate (R00355, EC 2.6.1.1). Catalysed by aspartate aminotransferase, cytoplasmic: COCSADRAFT_140624; aspartate aminotransferase, mitochondrial: COCSADRAFT_32068.
3) L-Aspartate <=> Oxaloacetate. Reaction R00355 (COCSADRAFT_140624, COCSADRAFT_32068), as in step 2 of reaction sequence 11.
4) Oxaloacetate <=> (S)-Malate. Reaction R00342 (COCSADRAFT_34301, COCSADRAFT_38228), as in step 6 of reaction sequence 6.
5) (S)-Malate <=> Pyruvate. (S)-Malate + NAD+ <=> Pyruvate + CO2 + NADH + H+ (R00214, EC 1.1.1.38). Catalysed by malate dehydrogenase (oxaloacetate-decarboxylating): COCSADRAFT_186361.
6) Pyruvate <=> L-Alanine. L-Alanine + 2-Oxoglutarate <=> Pyruvate + L-Glutamate (R00258, EC 2.6.1.2). Catalysed by alanine transaminase: COCSADRAFT_36816.
7) L-Alanine <=> Pyruvate. Reaction R00258 (COCSADRAFT_36816), as in step 6 of reaction sequence 11.
8) Pyruvate => Phosphoenolpyruvate. Reaction R00206. No gene is listed for this step.

Reaction sequence 12 (genes listed for only part of it)
1) Glycine + Lipoylprotein <=> [Protein]-S8-aminomethyldihydrolipoyllysine + CO2 (R03425, EC 1.4.4.2). Catalysed by glycine cleavage system P protein (glycine dehydrogenase): COCSADRAFT_97696.
2) [Protein]-S8-aminomethyldihydrolipoyllysine + Tetrahydrofolate <=> Dihydrolipoylprotein + 5,10-Methylenetetrahydrofolate + Ammonia (R04125, EC 2.1.2.10). Catalysed by glycine cleavage system T protein (aminomethyltransferase): COCSADRAFT_183377.
3) Dihydrolipoylprotein => Lipoylprotein. Reaction R03815. No gene is listed for this step.
4) From the substrate of step 2: Glycine + Tetrahydrofolate => Ammonia + 5,10-Methylenetetrahydrofolate. Reaction R01221 (COCSADRAFT_97696, COCSADRAFT_183377, COCSADRAFT_36470), as in step 10 of reaction sequence 10.

Further reactions
- Crotonoyl-CoA <=> (S)-3-Hydroxybutanoyl-CoA. (S)-3-Hydroxybutanoyl-CoA <=> Crotonoyl-CoA + H2O (R03026, EC 4.2.1.17). Catalysed by enoyl-CoA hydratase: COCSADRAFT_149743.
- Acetoacetyl-CoA <=> Acetyl-CoA. 2 Acetyl-CoA <=> CoA + Acetoacetyl-CoA (R00238, EC 2.3.1.9). Catalysed by acetyl-CoA C-acetyltransferase: COCSADRAFT_32931, COCSADRAFT_38201.
- Pyruvate => Oxaloacetate. ATP + Pyruvate + HCO3- <=> ADP + Orthophosphate + Oxaloacetate (R00344, EC 6.4.1.1). Catalysed by pyruvate carboxylase: COCSADRAFT_38783.
- Acetate <=> Acetyl phosphate. ATP + Acetate <=> ADP + Acetyl phosphate (R00315, EC 2.7.2.1). Catalysed by acetate kinase: COCSADRAFT_37544.
- Acetate => Acetyl-CoA. ATP + Acetate + CoA <=> AMP + Diphosphate + Acetyl-CoA (R00235, EC 6.2.1.1). Catalysed by acetyl-CoA synthetase: COCSADRAFT_208038, COCSADRAFT_315683.
- Oxaloacetate => Phosphoenolpyruvate. ATP + Oxaloacetate <=> ADP + Phosphoenolpyruvate + CO2 (R00341, EC 4.1.1.49). Catalysed by phosphoenolpyruvate carboxykinase (ATP): COCSADRAFT_79334.
- (S)-Malate <=> Pyruvate + CO2. (S)-Malate + NADP+ <=> Pyruvate + CO2 + NADPH + H+ (R00216, EC 1.1.1.40). Catalysed by malate dehydrogenase (oxaloacetate-decarboxylating)(NADP+): COCSADRAFT_85454.
- O-Acetyl-L-serine + Hydrogen sulfide => L-Cysteine. O-Acetyl-L-serine + Hydrogen sulfide <=> L-Cysteine + Acetate (R00897, EC 2.5.1.47). Catalysed by cysteine synthase: COCSADRAFT_82256, COCSADRAFT_82716; O-acetylhomoserine/O-acetylserine sulfhydrylase: COCSADRAFT_348605, COCSADRAFT_41275.
- D-Ribose 5-phosphate <=> 5-Phospho-alpha-D-ribose 1-diphosphate. ATP + D-Ribose 5-phosphate <=> AMP + 5-Phospho-alpha-D-ribose 1-diphosphate (R01049, EC 2.7.6.1). Catalysed by ribose-phosphate pyrophosphokinase: COCSADRAFT_167009, COCSADRAFT_38355, COCSADRAFT_77679.
- 2-Methylcitrate => (Z)-But-2-ene-1,2,3-tricarboxylate. 2-Methylcitrate <=> (Z)-But-2-ene-1,2,3-tricarboxylate + H2O (R04424, EC 4.2.1.79). Catalysed by 2-methylcitrate dehydratase: COCSADRAFT_105062.
- Pyruvate => Acetyl-CoA. Pyruvate + CoA + NAD+ <=> Acetyl-CoA + CO2 + NADH + H+ (R00209, EC 1.2.1.104). Catalysed by pyruvate dehydrogenase E1 component subunit alpha: COCSADRAFT_190762; pyruvate dehydrogenase E1 component subunit beta: COCSADRAFT_184074; pyruvate dehydrogenase E2 component (dihydrolipoyllysine-residue acetyltransferase): COCSADRAFT_222152.
- Butanoyl-CoA => Crotonoyl-CoA. Butanoyl-CoA + FAD <=> FADH2 + Crotonoyl-CoA (R01175, EC 1.3.3.6). Catalysed by acyl-CoA oxidase: COCSADRAFT_223018, COCSADRAFT_357390, COCSADRAFT_40567.
- (S)-3-Hydroxybutanoyl-CoA <=> Acetoacetyl-CoA. (S)-3-Hydroxybutanoyl-CoA + NADP+ <=> Acetoacetyl-CoA + NADPH + H+ (R01976, EC 1.1.1.157). Catalysed by 3-hydroxybutyryl-CoA dehydrogenase: COCSADRAFT_149660.
- 2-Oxoglutarate => Succinyl-CoA. 2-Oxoglutarate + CoA + NAD+ <=> Succinyl-CoA + CO2 + NADH + H+ (R08549, EC 1.2.1.105). Catalysed by 2-oxoglutarate dehydrogenase E1 component: COCSADRAFT_178113; 2-oxoglutarate dehydrogenase E2 component (dihydrolipoamide succinyltransferase): COCSADRAFT_109323.
- alpha-D-Glucose 6-phosphate <=> beta-D-Fructose 6-phosphate (R02740, EC 5.3.1.9). Catalysed by glucose-6-phosphate isomerase: COCSADRAFT_36190.
- L-Serine => Ammonia + Pyruvate. L-Serine <=> Pyruvate + Ammonia (R00220, EC 4.3.1.17, 4.3.1.19). Catalysed by threonine dehydratase: COCSADRAFT_174708, COCSADRAFT_86330; L-serine/L-threonine ammonia-lyase: COCSADRAFT_228556.
- Formate => CO2. Formate + NAD+ <=> H+ + CO2 + NADH (R00519, EC 1.17.1.9). Catalysed by formate dehydrogenase: COCSADRAFT_102003.
- D-Gluconic acid => 6-Phospho-D-gluconate. ATP + D-Gluconic acid <=> ADP + 6-Phospho-D-gluconate (R01737, EC 2.7.1.12). Catalysed by gluconokinase: COCSADRAFT_204393.
- Formaldehyde => Formate. S-Formylglutathione + H2O <=> Formate + Glutathione (R00527, EC 3.1.2.12). Catalysed by S-formylglutathione hydrolase: COCSADRAFT_86276.
- Formaldehyde => Formate. Glutathione + Formaldehyde <=> S-(Hydroxymethyl)glutathione (R06982, EC 4.4.1.22). Catalysed by S-(hydroxymethyl)glutathione synthase: COCSADRAFT_36926.
- Formaldehyde => Formate. S-(Hydroxymethyl)glutathione + NAD+ <=> S-Formylglutathione + NADH + H+ (R06983, EC 1.1.1.284). Catalysed by S-(hydroxymethyl)glutathione dehydrogenase / alcohol dehydrogenase: COCSADRAFT_128373.
- Methanol => Formaldehyde. Methanol + Oxygen <=> Formaldehyde + Hydrogen peroxide (R00608, EC 1.1.3.13). Catalysed by alcohol oxidase: COCSADRAFT_188647, COCSADRAFT_88742.
- Formamide => Formate + Ammonia. Formamide + H2O <=> Formate + Ammonia (R00524, EC 3.5.1.49). Catalysed by formamidase: COCSADRAFT_83995.
- D-Glucono-1,5-lactone => D-Gluconic acid. D-Glucono-1,5-lactone + H2O <=> D-Gluconic acid (R01519, EC 3.1.1.17). Catalysed by gluconolactonase: COCSADRAFT_36639, COCSADRAFT_36796, COCSADRAFT_37253.

Name of this pathway: Carbon metabolism - Bipolaris sorokiniana
KEGG pathway bsc01200
Class: Pathway map

Carbon metabolism is the most basic aspect of life. This map presents an overall view of central carbon metabolism, where the number of carbons is shown for each compound denoted by a circle, excluding a cofactor (CoA, CoM, THF, or THMPT) that is replaced by an asterisk. The map contains carbon utilization pathways of glycolysis (map00010), pentose phosphate pathway (map00030), and citrate cycle (map00020), and six known carbon fixation pathways (map00710 and map00720) as well as some pathways of methane metabolism (map00680). The six carbon fixation pathways are: (1) reductive pentose phosphate cycle (Calvin cycle) in plants and cyanobacteria that perform oxygenic photosynthesis, (2) reductive citrate cycle in photosynthetic green sulfur bacteria and some chemolithoautotrophs, (3) 3-hydroxypropionate bi-cycle in photosynthetic green nonsulfur bacteria, two variants of 4-hydroxybutyrate pathways in Crenarchaeota called (4) hydroxypropionate-hydroxybutyrate cycle and (5) dicarboxylate-hydroxybutyrate cycle, and (6) reductive acetyl-CoA pathway in methanogenic bacteria.

Modules complete in this genome
- Serine biosynthesis, glycerate-3P => serine (M00020)
- Formaldehyde assimilation, xylulose monophosphate pathway (M00344)
- Citrate cycle, first carbon oxidation, oxaloacetate => 2-oxoglutarate (M00010)
- Glyoxylate cycle (M00012)
- Glycolysis, core module involving three-carbon compounds (M00002)
- Pentose phosphate pathway (Pentose phosphate cycle) (M00004)
- PRPP biosynthesis, ribose-5P => PRPP (M00005)
- Pentose phosphate pathway, oxidative phase, glucose-6P => ribulose-5P (M00006)
- Glycolysis (Embden-Meyerhof pathway), glucose => pyruvate (M00001)
- Pentose phosphate pathway, non-oxidative phase, fructose-6P => ribose-5P (M00007)
- Malonate semialdehyde pathway, propanoyl-CoA => acetyl-CoA (M00013)
